1496.5705.PATRIC.KEGGprot.bhi (csbl/cdifficile_diet_interactions): genome-scale metabolic model of an organism or community that the file does not name
File 1496.5705.PATRIC.KEGGprot.bhi.sbml in the GitHub repository csbl/cdifficile_diet_interactions.

The model has 1091 reactions, 1179 metabolites and 1187 genes. Metabolites by compartment: cytosol 1132, extracellular 47.
The model file names no subsystems; reactions are grouped by the subsystem or pathway that their identifiers have in BiGG, VMH, KEGG or MetaCyc, so a group may be only a fragment of its pathway.

Subsystems (reactions, genes):
- Reactions with no subsystem: 106, 182
- Purine metabolism: 73, 88
- Pyrimidine metabolism: 60, 58
- Exchange and demand reactions: 48, 0
- Transport: 41, 0
- Porphyrin and chlorophyll metabolism: 39, 48
- Glycolysis / Gluconeogenesis: 28, 61
- Cysteine and methionine metabolism: 26, 41
- Arginine and proline metabolism: 23, 48
- Fatty acid biosynthesis: 22, 16
- Glycine, serine and threonine metabolism: 21, 34
- Alanine, aspartate and glutamate metabolism: 21, 38
- Fructose and mannose metabolism: 19, 72
- Phenylalanine, tyrosine and tryptophan biosynthesis: 18, 22
- Amino sugar and nucleotide sugar metabolism: 17, 22
- Pentose phosphate pathway: 16, 31
- Starch and sucrose metabolism: 15, 30
- Ubiquinone and other terpenoid-quinone biosynthesis: 15, 27
- One carbon pool by folate: 15, 9
- Nicotinate and nicotinamide metabolism: 15, 16
- Methane metabolism: 14, 29
- Pantothenate and CoA biosynthesis: 14, 13
- Terpenoid backbone biosynthesis: 14, 14
- Valine, leucine and isoleucine biosynthesis: 14, 10
- Histidine metabolism: 13, 20
- Galactose metabolism: 13, 37
- Lysine biosynthesis: 12, 34
- Folate biosynthesis: 12, 18
- Glycerophospholipid metabolism: 12, 19
- Phenylalanine metabolism: 11, 32
- Vitamin B6 metabolism: 10, 5
- Glutathione metabolism: 10, 9
- Tryptophan metabolism: 10, 11
- Riboflavin metabolism: 10, 15
- Thiamine metabolism: 9, 16
- Glyoxylate and dicarboxylate metabolism: 9, 20
- Pyruvate metabolism: 9, 23
- Peptidoglycan biosynthesis: 8, 9
- Pentose and glucuronate interconversions: 8, 16
- Propanoate metabolism: 8, 13
- Selenocompound metabolism: 8, 27
- Fatty Acid Degradation: 8, 17
- Glycerolipid metabolism: 8, 14
- Drug metabolism - other enzymes: 8, 13
- Butanoate metabolism: 7, 16
- Nitrogen metabolism: 7, 21
- Chloroalkane and chloroalkene degradation: 7, 11
- Valine, leucine and isoleucine degradation: 7, 4
- Chlorocyclohexane and chlorobenzene degradation: 7, 3
- Toluene degradation: 7, 3
- Streptomycin biosynthesis: 6, 15
- Glucosinolate biosynthesis: 6, 1
- Ascorbate and aldarate metabolism: 5, 13
- Tyrosine metabolism: 5, 7
- Citrate cycle (TCA cycle): 5, 6
- Cyanoamino acid metabolism: 5, 4
- Sulfur metabolism: 4, 6
- D-Glutamine and D-glutamate metabolism: 4, 5
- beta-Alanine metabolism: 4, 4
- Aminobenzoate degradation: 4, 8
- Lysine degradation: 4, 4
- D-Arginine and D-ornithine metabolism: 4, 4
- Biotin metabolism: 4, 5
- Lipopolysaccharide biosynthesis: 4, 4
- Phenylpropanoid biosynthesis: 4, 3
- Monoterpenoid biosynthesis: 4, 1
- D-Alanine metabolism: 3, 5
- Taurine and hypotaurine metabolism: 3, 5
- Benzoate degradation: 3, 7
- Limonene and pinene degradation: 3, 4
- fatty acid beta-oxidation II (peroxisome): 3, 6
- Lipoic acid metabolism: 3, 4
- Drug metabolism - cytochrome P450: 3, 2
- Fluorobenzoate degradation: 3, 2
- Synthesis and degradation of ketone bodies: 2, 1
- Carbon fixation in photosynthetic organisms: 2, 8
- Inositol phosphate metabolism: 2, 3
- Phosphonate and phosphinate metabolism: 2, 2
- Fatty acid elongation: 2, 4
- Naphthalene degradation: 2, 5
- molybdenum cofactor biosynthesis: 2, 7
- Butirosin and neomycin biosynthesis: 2, 5
- Carbon fixation pathways in prokaryotes: 2, 2
- Caprolactam degradation: 2, 3
- Styrene degradation: 2, 5
- Sphingolipid metabolism: 2, 2
- Arachidonic acid metabolism: 2, 1
- Biosynthesis of ansamycins: 1, 6
- Biosynthesis of 12-, 14- and 16-membered macrolides: 1, 1
- trehalose degradation I (low osmolarity): 1, 6
- glycerol degradation V: 1, 3
- Biosynthesis of unsaturated fatty acids: 1, 5
- S-methyl-5'-thioadenosine degradation III: 1, 5
- cyanate degradation: 1, 2
- Metabolism of xenobiotics by cytochrome P450: 1, 2
- Retinol metabolism: 1, 2
- Tropane, piperidine and pyridine alkaloid biosynthesis: 1, 2
- superpathway of (Kdo)2-lipid A biosynthesis: 1, 1
- Steroid degradation: 1, 1
- N-Glycan biosynthesis: 1, 2
- nylon-6 oligomer degradation: 1, 1
- pyruvate fermentation to acetate and lactate I: 1, 5
- acetyl-CoA fermentation to butanoate II: 1, 1
- Biosynthesis of vancomycin group antibiotics: 1, 2
- enterobacterial common antigen biosynthesis: 1, 1
- Steroid hormone biosynthesis: 1, 1
- Carotenoid biosynthesis: 1, 1
- Glycosphingolipid biosynthesis - ganglio series: 1, 1
- superpathway of cytosolic glycolysis (plants), pyruvate dehydrogenase and TCA cycle: 1, 2
- Aminoacyl-tRNA biosynthesis: 1, 1
- citrate lyase activation: 1, 1
- L-lysine biosynthesis I: 1, 0
- 4-aminophenol degradation: 1, 0
- oleoresin monoterpene volatiles biosynthesis: 1, 0
- assimilatory sulfate reduction II: 1, 0
- poly(ribitol phosphate) wall teichoic acid biosynthesis I (B. subtilis): 1, 0
- iron reduction and absorption: 1, 0
- nitrogen fixation I (ferredoxin): 1, 0
- L-methionine biosynthesis IV (archaea): 1, 0
- nitrate reduction I (denitrification): 1, 0
- rubber biosynthesis: 1, 0
- ATP biosynthesis: 1, 0
- mevalonate pathway II (archaea): 1, 0
- hydrogen production I: 1, 0

Biomass reaction Biomass Reaction: 0.4 Protein biosynthesis + 0.15 RNA transcription + 0.05 DNA replication + 0.05 Lipid + 0.2 Cell Wall polymer + 0.2 Cofactor Pool + 20 H2O + 20 ATP => Biomass + 20 ADP + 20 Phosphate